Oxidative Phosphorylation in Streptomyces tsukubensis NRRL18488
Subsystem of EMBL GEMs Streptomyces tsukubensis NRRL18488, a genome-scale metabolic model of Streptomyces tsukubensis NRRL18488. It holds 17 reactions and 24 genes.
The model file names no subsystems; reactions are grouped by the subsystem or pathway that their identifiers have in BiGG, VMH, KEGG or MetaCyc, so a group may be only a fragment of its pathway.

1. Calcium transport via ABC system, EC 3.6.3.8
   ATP [cytosol] + H2O [cytosol] + Calcium [extracellular space] -> ADP [cytosol] + Calcium [cytosol] + H+ [cytosol] + Phosphate [cytosol]
   Genes: WP_006350701.1

2. Glucose dehydrogenase (ubiquinone-8 as acceptor) (periplasm)
   Ubiquinone-8 [cytosol] + D-Glucose [periplasm] + H2O [periplasm] -> Ubiquinol-8 [cytosol] + D-Gluconate [periplasm] + H+ [periplasm]
   Genes: WP_040914047.1

3. Hydrogenase (ubiquinone-8: 2 protons)
   2 H+ [cytosol] + H2 [cytosol] + Ubiquinone-8 [cytosol] -> Ubiquinol-8 [cytosol] + 2 H+ [extracellular space]
   Genes: B7R87_RS02365 and B7R87_RS02360

4. Hydrogenase (ubiquinone-8: 2 protons) (periplasm)
   2 H+ [cytosol] + H2 [cytosol] + Ubiquinone-8 [cytosol] -> Ubiquinol-8 [cytosol] + 2 H+ [periplasm]
   Genes: B7R87_RS02365 and B7R87_RS02360

5. Hydrogenase (Demethylmenaquinone-8: 2 protons), EC 1.18.99.1
   2-Demethylmenaquinone 8 [cytosol] + 2 H+ [cytosol] + H2 [cytosol] -> 2-Demethylmenaquinol 8 [cytosol] + 2 H+ [extracellular space]
   Genes: B7R87_RS02365 and B7R87_RS02360

6. Hydrogenase (Demethylmenaquinone-8: 2 protons) (periplasm), EC 1.18.99.1
   2-Demethylmenaquinone 8 [cytosol] + 2 H+ [cytosol] + H2 [cytosol] -> 2-Demethylmenaquinol 8 [cytosol] + 2 H+ [periplasm]
   Genes: B7R87_RS02365 and B7R87_RS02360

7. L-Lactate dehydrogenase (ubiquinone), EC 1.1.2.3
   L-Lactate + Ubiquinone-8 -> Pyruvate + Ubiquinol-8  (cytosol)
   Genes: B7R87_RS31615

8. Pyruvate oxidase
   H2O + Pyruvate + Ubiquinone-8 -> Acetate + CO2 + Ubiquinol-8  (cytosol)
   Genes: B7R87_RS27590

9. NADH dehydrogenase (ubiquinone-8 )
   H+ + NADH + Ubiquinone-8 -> NAD+ + Ubiquinol-8  (cytosol)
   Genes: B7R87_RS19710

10. NADPH Quinone Reductase (Ubiquinone-8)
   H+ + NADPH + Ubiquinone-8 -> NADP+ + Ubiquinol-8  (cytosol)
   Genes: B7R87_RS13795

11. QRr
   H+ + NADPH + Ubiquinone -> NADP+ + Ubiquinol  (cytosol)
   Genes: B7R87_RS16245

12. Thioredoxin reductase (NADPH), EC 1.8.1.9
   H+ + NADPH + Oxidized thioredoxin -> NADP+ + Reduced thioredoxin  (cytosol)
   Genes: trxA or WP_006346536.1 or trxB or B7R87_RS11205

13. CYO1a
   2 H+ [cytosol] + 2 Ferricytochrome c [cytosol] + Ubiquinol [cytosol] -> 2 H+ [extracellular space] + 2 Ferrocytochrome c C42H53FeN8O6S2 [cytosol] + Ubiquinone [cytosol]
   Genes: qcrC and qcrA and qcrB

14. CYO1b
   0.5 O2 + 2 Ferrocytochrome c C42H53FeN8O6S2 -> H2O + 2 Ferricytochrome c  (cytosol)
   Genes: ctaD and ctaE and ctaC and WP_040916639.1

15. Cytochrome oxidase bd (menaquinol-8: 2 protons) (periplasm)
   2 H+ [cytosol] + Menaquinol 8 [cytosol] + 0.5 O2 [cytosol] -> H2O [cytosol] + Menaquinone 8 [cytosol] + 2 H+ [periplasm]
   Genes: B7R87_RS15705 and cydB and cydD and B7R87_RS27965

16. Hydrogenase (menaquinone8: 2 protons) (periplasm)
   2 H+ [cytosol] + H2 [cytosol] + Menaquinone 8 [cytosol] -> Menaquinol 8 [cytosol] + 2 H+ [periplasm]
   Genes: B7R87_RS02365 and B7R87_RS02360

17. L-Lactate dehydrogenase (menaquinone), EC 1.1.2.3
   L-Lactate + Menaquinone 8 -> Menaquinol 8 + Pyruvate  (cytosol)
   Genes: B7R87_RS31615